# Glutathione metabolism - Peribacillus sp. JNUCC41
KEGG pathway perj00480
Organism: Peribacillus sp. JNUCC41 (Prokaryotes > Bacteria > Bacilli > Peribacillus)
Derived from the reference map by orthology, which does not show that the pathway is active here.
Class: Metabolism > Metabolism of other amino acids

Reactions:
- 5-Oxoproline => L-Glutamate. ATP + 5-Oxoproline + 2 H2O <=> ADP + Orthophosphate + L-Glutamate (R00251, EC 3.5.2.9). Catalysed by 5-oxoprolinase (ATP-hydrolysing) subunit A: JNUCC41_13250, pxpA (JNUCC41_19995).
- Glutathione => Glutathione disulfide. Hydrogen peroxide + 2 Glutathione <=> Glutathione disulfide + 2 H2O (R00274, EC 1.11.1.9). Catalysed by glutathione peroxidase: JNUCC41_24160.
- Glutathione => Cys-Gly + L-Glutamate. Glutathione + H2O <=> Cys-Gly + L-Glutamate (R00494, EC 3.4.19.13). Catalysed by gamma-glutamyltranspeptidase / glutathione hydrolase: JNUCC41_02250, ggt (JNUCC41_20095), ggt (JNUCC41_24120).
- Cys-Gly => Glycine + L-Cysteine. Cys-Gly + H2O <=> L-Cysteine + Glycine (R00899, EC 3.4.11.1, 3.4.13.-). Catalysed by leucyl aminopeptidase: JNUCC41_06790; dipeptidase D: JNUCC41_05385.
- Glutathione + L-Amino acid => (5-L-Glutamyl)-L-amino acid + Cys-Gly. Glutathione + L-Amino acid <=> Cys-Gly + (5-L-Glutamyl)-L-amino acid (R01262, EC 2.3.2.2). Catalysed by gamma-glutamyltranspeptidase / glutathione hydrolase: JNUCC41_02250, ggt.
- R-S-Glutathione => R-S-Cysteinylglycine + L-Glutamate. R-S-Glutathione + H2O <=> R-S-Cysteinylglycine + L-Glutamate (R03916, EC 2.3.2.2). Catalysed by gamma-glutamyltranspeptidase / glutathione hydrolase: JNUCC41_02250, ggt.
- R-S-Cysteinylglycine => S-Substituted L-cysteine + Glycine. R-S-Cysteinylglycine + H2O <=> S-Substituted L-cysteine + Glycine (R04951, EC 3.4.11.1, 3.4.13.-). Catalysed by leucyl aminopeptidase: JNUCC41_06790; dipeptidase D: JNUCC41_05385.
- NADP+ => NADPH. Isocitrate + NADP+ <=> 2-Oxoglutarate + CO2 + NADPH + H+ (R00267, EC 1.1.1.42). Catalysed by isocitrate dehydrogenase: icd (JNUCC41_01365).
- NADP+ => NADPH. 6-Phospho-D-gluconate + NADP+ <=> D-Ribulose 5-phosphate + CO2 + NADPH + H+ (R01528, EC 1.1.1.44). Catalysed by 6-phosphogluconate dehydrogenase: gnd (JNUCC41_10830), gndA (JNUCC41_25580).
- NADP+ => NADPH. beta-D-Glucose 6-phosphate + NADP+ <=> D-Glucono-1,5-lactone 6-phosphate + NADPH + H+ (R02736, EC 1.1.1.363, 1.1.1.49). Catalysed by glucose-6-phosphate 1-dehydrogenase: JNUCC41_25565.
- Putrescine => Spermidine. S-Adenosylmethioninamine + Putrescine <=> 5'-Methylthioadenosine + Spermidine (R01920, EC 2.5.1.16). Catalysed by spermidine synthase: speE (JNUCC41_08260), JNUCC41_17750.
- Cadaverine => Aminopropylcadaverine. S-Adenosylmethioninamine + Cadaverine <=> 5'-Methylthioadenosine + Aminopropylcadaverine (R08359, EC 2.5.1.16). Catalysed by spermidine synthase: speE, JNUCC41_17750.

Compounds on the reference map, across all species:
NADPH; NADP+; Acetyl-CoA; L-Glutamate; Glycine; Glutathione; Ascorbate; L-Ornithine; L-Cysteine; Glutathione disulfide; Putrescine; L-Amino acid; Spermidine; gamma-L-Glutamyl-L-cysteine; Spermine; RX; Cys-Gly; Cadaverine; 5-Oxoproline; Trypanothione; R-S-Glutathione; Trypanothione disulfide; Bis-gamma-glutamylcystine; (5-L-Glutamyl)-L-amino acid; Dehydroascorbate; S-Substituted L-cysteine; S-Substituted N-acetyl-L-cysteine; R-S-Cysteinylglycine; Glutathionylspermidine; Glutathionylspermine; Bis(glutathionyl)spermine; Bis(glutathionyl)spermine disulfide; Aminopropylcadaverine; Glutathionylaminopropylcadaverine; Homotrypanothione; Homotrypanothione disulfide; Tryparedoxin; Tryparedoxin disulfide

Related pathways:
- Arginine biosynthesis; Alanine, aspartate and glutamate metabolism; Cysteine and methionine metabolism; Taurine and hypotaurine metabolism; Cyanoamino acid metabolism
